AGORA 1.03 Acinetobacter calcoaceticus PHEA-2: Pyrimidine catabolism
Organism: Acinetobacter calcoaceticus PHEA-2
11 reactions and 9 genes.

reaction | equation | compartment | EC | gene rule | PMID
Dihydropyrimidinase (5, 6-Dihydrouracil) | 5,6-dihydrouracil + H2O => N-carbamoyl-beta-alaninate + H+ | cytosol | 3.5.2.2 | g.3519.peg.394 or g.3519.peg.3222 | -
Dihydropyrimidinase (Dihydrothymine) | 5,6-dihydrothymine + H2O => 3-Ureidoisobutyrate + H+ | cytosol | 3.5.2.2 | g.3519.peg.3222 or g.3519.peg.394 | -
DUTP Diphosphatase | dUTP + H2O => dUMP + H+ + Diphosphate | cytosol | 3.6.1.-, 3.6.1.23, 3.6.1.9 | g.3519.peg.303 or g.3519.peg.1913 | -
5-Nucleotidase (dUMP) | dUMP + H2O => Deoxyuridine + phosphate | cytosol | 3.1.3.5, 3.1.3.89 | g.3519.peg.249 or (g.3519.peg.943 or g.3519.peg.1660) | -
5-Nucleotidase (dCMP) | dCMP + H2O => Deoxycytidine + phosphate | cytosol | 3.1.3.5, 3.1.3.89 | g.3519.peg.249 | -
Deoxycytidine Deaminase | Deoxycytidine + H2O + H+ => Deoxyuridine + Ammonium | cytosol | 3.5.4.5 | g.3519.peg.1547 | -
5-Nucleotidase (CMP) | CMP + H2O => Cytidine + phosphate | cytosol | 3.1.3.5, 3.1.3.91 | g.3519.peg.249 | -
Cytidine Deaminase | Cytidine + H2O + H+ => Ammonium + Uridine | cytosol | 3.5.4.5 | g.3519.peg.1547 | -
5-Nucleotidase (dTMP) | dTMP + H2O => phosphate + Thymidine | cytosol | 3.1.3.35, 3.1.3.5, 3.1.3.89 | g.3519.peg.249 | -
P1,P4-Bis(5-nucleosyl)-tetraphosphate nucleotidohydrolase | H2O + P1,P4-Bis(5-uridyl) tetraphosphate; UppppU <=> 2 H+ + UMP + UTP | cytosol | - | g.3519.peg.61 | -
5-Nucleotidase (UMP) | H2O + UMP => phosphate + Uridine | cytosol | 3.1.3.5 | g.3519.peg.249 | -

Genes: g.3519.peg.1547, g.3519.peg.394, g.3519.peg.3222, g.3519.peg.303, g.3519.peg.1913, g.3519.peg.249, g.3519.peg.943, g.3519.peg.1660, g.3519.peg.61